Glyoxylate and dicarboxylate metabolism in Limosilactobacillus oris F0423
Subsystem of Lactobacillus oris F0423 (Tjmoutinho/Lactobacillus), a genome-scale metabolic model of Limosilactobacillus oris F0423. It holds 7 reactions and 6 genes.
The model file names no subsystems; reactions are grouped by the subsystem or pathway that their identifiers have in BiGG, VMH, KEGG or MetaCyc, so a group may be only a fragment of its pathway.

1. (R)-Glycerate:NAD+ oxidoreductase, EC 1.1.1.60
   NAD + Glycerate <=> NADH + H+ + Tartronate semialdehyde  (cytosol)
   Genes: 944562_._4_._peg_._1741 or 944562_._4_._peg_._1741

2. (R)-Glycerate:NADP+ oxidoreductase, EC 1.1.1.60
   NADP + Glycerate <=> NADPH + H+ + Tartronate semialdehyde  (cytosol)
   Genes: 944562_._4_._peg_._1741 or 944562_._4_._peg_._1741

3. (R,R)-tartrate hydro-lyase (oxaloacetate-forming), EC 4.2.1.32
   Tartrate => H2O + Oxaloacetate  (cytosol)
   Genes: 944562_._4_._peg_._865 or 944562_._4_._peg_._864

4. Glycolate:NADP+ oxidoreductase, EC 1.1.1.26, 1.1.1.79
   NADP + Glycolate <=> NADPH + Glyoxalate + H+  (cytosol)
   Genes: 944562_._4_._peg_._1682 and 944562_._4_._peg_._1682

5. Glycolate:NAD+ oxidoreductase, EC 1.1.1.26, 1.1.1.29, 1.1.99.14
   NAD + Glycolate <=> NADH + Glyoxalate + H+  (cytosol)
   Genes: (944562_._4_._peg_._1682 and 944562_._4_._peg_._1682) or 944562_._4_._peg_._1682

6. glycine synthase, EC 1.4.4.2, 1.8.1.4, 2.1.2.10
   NAD + Glycine + Tetrahydrofolate <=> NADH + CO2 + NH3 + 5-10-Methylenetetrahydrofolate  (cytosol)
   Genes: 944562_._4_._peg_._341

7. hydroxypyruvate carboxy-lyase (glycolaldehyde-forming), EC 4.1.1.40
   H+ + Hydroxypyruvate <=> CO2 + Glycolaldehyde  (cytosol)
   Genes: 944562_._4_._peg_._115

Genes: 944562_._4_._peg_._1741, 944562_._4_._peg_._865, 944562_._4_._peg_._864, 944562_._4_._peg_._1682, 944562_._4_._peg_._341, 944562_._4_._peg_._115